Glycine, serine and threonine metabolism in Olsenella uli (strain ATCC 49627 / DSM 7084 / CIP 109912 / JCM 12494 / VPI D76D-27C)
Subsystem of Path2Models BMID000000140596, a genome-scale metabolic model of Olsenella uli (strain ATCC 49627 / DSM 7084 / CIP 109912 / JCM 12494 / VPI D76D-27C). It holds 18 reactions and 30 genes.
The model assigns no subsystems; reactions are grouped by the KEGG pathway of their KEGG reaction, so a group may be only a fragment of its pathway. Arrows are two-way because the pipeline did not curate directions.

1. ATP:L-aspartate 4-phosphotransferase, EC 2.7.2.4
   ATP + L-aspartate(1-) ⇌ 4-phosphonato-L-aspartic acid(2-) + ADP  (intracellular)
   Genes: OLSU_RS03780 or MetaCyc_GHMD_776_MONOMER

2. L-Aspartate-4-semialdehyde:NADP+ oxidoreductase (phosphorylating), EC 1.2.1.11
   H(+) + 4-phosphonato-L-aspartic acid(2-) + NADPH ⇌ L-aspartate 4-semialdehyde + NADP(+) + phosphate  (intracellular)
   Genes: OLSU_RS03785 or MetaCyc_GHMD_777_MONOMER

3. L-Homoserine:NAD+ oxidoreductase, EC 1.1.1.3
   H(+) + NADH(2-) + L-aspartate 4-semialdehyde ⇌ L-homoserine zwitterion + NAD(+)  (intracellular)
   Genes: OLSU_RS03775

4. ATP:L-homoserine O-phosphotransferase, EC 2.7.1.39
   H(+) + O-phosphonato-L-homoserine(2-) + ADP ⇌ ATP + L-homoserine zwitterion  (intracellular)
   Genes: thrB or MetaCyc_GHMD_773_MONOMER

5. L-homoserine:NADP+ oxidoreductase, EC 1.1.1.3
   H(+) + L-aspartate 4-semialdehyde + NADPH ⇌ L-homoserine zwitterion + NADP(+)  (intracellular)
   Genes: OLSU_RS03775 or MetaCyc_GHMD_775_MONOMER

6. 3-Phospho-D-glycerate:NAD+ 2-oxidoreductase, EC 1.1.1.95
   H(+) + NADH(2-) + 3-phospho-hydroxypyruvate ⇌ 3-phospho-D-glycerate + NAD(+)  (intracellular)
   Genes: OLSU_RS00070 or OLSU_RS03540 or MetaCyc_GHMD_726_MONOMER

7. 2-Phospho-D-glycerate 2,3-phosphomutase, EC 5.4.2.1, 5.4.2.4
   3-phospho-D-glycerate ⇌ 2-phospho-D-glycerate  (intracellular)
   Genes: gpmA or OLSU_RS02025 or OLSU_RS09215 or MetaCyc_GHMD_416_MONOMER or MetaCyc_GHMD_939_MONOMER or MetaCyc_GHMD_1768_MONOMER or MetaCyc_GHMD_252_MONOMER

8. ATP:(R)-glycerate 3-phosphotransferase, EC 2.7.1.31
   H(+) + 3-phospho-D-glycerate + ADP ⇌ D-glycerate + ATP  (intracellular)
   Genes: OLSU_RS06825 or MetaCyc_GHMD_1397_MONOMER

9. L-threonine:NAD+ oxidoreductase, EC 1.1.1.103
   2 H(+) + NADH(2-) + L-2-amino-3-oxobutanoate ⇌ L-threonine zwitterion + NAD(+)  (intracellular)
   Genes: MetaCyc_GHMD_681_MONOMER

10. L-threonine ammonia-lyase (2-oxobutanoate-forming), EC 4.3.1.19
   NH4(+) + 2-oxobutanoate ⇌ L-threonine zwitterion  (intracellular)
   Genes: OLSU_RS00385

11. O-phospho-L-homoserine phosphate-lyase (adding water;L-threonine-forming), EC 4.2.3.1, 4.2.99.2
   O-phosphonato-L-homoserine(2-) + H2O ⇌ L-threonine zwitterion + phosphate  (intracellular)
   Genes: thrC or MetaCyc_GHMD_774_MONOMER

12. 3-Phosphoserine:2-oxoglutarate aminotransferase, EC 2.6.1.52
   2-oxoglutarate + O-phospho-L-serine ⇌ 3-phospho-hydroxypyruvate + L-glutamate  (intracellular)
   Genes: serC or MetaCyc_GHMD_727_MONOMER

13. L-serine ammonia-lyase, EC 4.2.1.13, 4.3.1.15, 4.3.1.17, 4.3.1.19
   NH4(+) + pyruvate ⇌ L-serine  (intracellular)
   Genes: sdaAA or OLSU_RS00385 or MetaCyc_GHMD_1107_MONOMER

14. L-serine hydro-lyase [adding 1-C-(indol-3-yl)glycerol 3-phosphate; L-tryptophan and glyceraldehyde-3-phosphate-forming], EC 4.2.1.20
   H2O + D-glyceraldehyde 3-phosphate + L-tryptophan zwitterion ⇌ L-serine + (1S,2R)-1-C-(indol-3-yl)glycerol 3-phosphate(2-)  (intracellular)
   Genes: OLSU_RS06220

15. 5,10-Methylenetetrahydrofolate:glycine hydroxymethyltransferase, EC 2.1.2.1
   (6R)-5,10-methylenetetrahydrofolate + H2O + glycine ⇌ L-serine + (6S)-5,6,7,8-tetrahydrofolate  (intracellular)
   Genes: OLSU_RS04695

16. O-phospho-L-serine phosphohydrolase, EC 3.1.3.2, 3.1.3.26, 3.1.3.3, 3.1.3.8
   H2O + O-phospho-L-serine ⇌ L-serine + phosphate  (intracellular)

17. S-aminomethyldihydrolipoylprotein:(6S)-tetrahydrofolate aminomethyltransferase (ammonia-forming), EC 2.1.2.10
   NH4(+) + dihydrolipoylprotein + (6R)-5,10-methylenetetrahydrofolate ⇌ (6S)-5,6,7,8-tetrahydrofolate + S(8)-aminomethyldihydrolipoylprotein  (intracellular)
   Genes: OLSU_RS04695

18. aminoacetone:oxygen oxidoreductase(deaminating), EC 1.4.3.21, 1.4.3.4
   NH4(+) + hydrogen peroxide + methylglyoxal ⇌ ammonioacetone + H2O + dioxygen  (intracellular)